Dyella79_base (Unsaif/metabolic_modelling_advancements): Carbohydrates and related molecules
Organism: an organism or community that the file does not name
6 reactions and 5 genes.
The model file names no subsystems; reactions are grouped by the subsystem or pathway that their identifiers have in BiGG, VMH, KEGG or MetaCyc, so a group may be only a fragment of its pathway.

1. FORAMD, EC 3.5.1.49
   H2O + Formamide → Formate + Ammonium  (cytosol)
   Genes: WP_026635567.1

2. Glyoxalate carboligase, EC 4.1.1.47
   2 Glyoxylate + H+ → CO2 + 2 Hydroxy 3 oxopropanoate  (cytosol)
   Genes: WP_026636606.1

3. 2 hydroxy 3 oxopropionate reductase  NAD, EC 1.1.1, 1.1.1.60
   (R)-Glycerate + NAD+ ⇌ H+ + NADH + 2 Hydroxy 3 oxopropanoate  (cytosol)
   Genes: WP_026634603.1

4. Alpha N arabinofuranosidase
   3 H2O + Alpha L Arabinan → 3 L-Arabinose  (extracellular space)
   Genes: WP_081805261.1

5. Maltodextrin glucosidase  dextrin
   2 H2O + Dextrin → 2 D-Glucose  (cytosol)
   Genes: WP_026634956.1

6. B phosphoglucomutase, EC 5.4.2.6
   Beta D glucose 6 phosphate ⇌ Beta D Glucose 1 phosphate  (cytosol)